AGORA2 Enterococcus faecalis B4148: Purine catabolism
Organism: Enterococcus faecalis B4148
12 reactions and 12 genes.

1. 5aizc decarboxylase (5AIZCDC), EC 4.1.1.21
   5-amino-1-(5-phospho-D-ribosyl)imidazole-4-carboxylate + proton => 5-amino-1-(5-phospho-D-ribosyl)imidazole + Carbon dioxide  (cytosol)
   Genes: (SQ9_RS11765 and (SQ9_RS11760 or SQ9_RS14295)) or (SQ9_RS14295 or SQ9_RS11760) or SQ9_RS11765

2. Adenosine Deaminase (ADA), EC 3.5.4.4
   Adenosine + Water + proton => Inosine + Ammonium  (cytosol)
   Genes: SQ9_RS04790

3. Purine-Nucleoside Phosphorylase (Inosine) (PUNP5), EC 2.4.2.1, 2.4.2.15
   Inosine + hydrogenphosphate <=> Hypoxanthine + alpha-D-Ribose 1-phosphate  (cytosol)
   Genes: SQ9_RS04855 or SQ9_RS04850

4. Purine-Nucleoside Phosphorylase (Deoxyinosine) (PUNP6), EC 2.4.2.1, 2.4.2.4
   Deoxyinosine + hydrogenphosphate <=> 2-Deoxy-D-ribose 1-phosphate + Hypoxanthine  (cytosol)
   Genes: SQ9_RS04855 or SQ9_RS04850

5. Purine-Nucleoside Phosphorylase (Deoxyadenosine) (PUNP2), EC 2.4.2.1
   2-deoxyadenosine + hydrogenphosphate <=> 2-Deoxy-D-ribose 1-phosphate + Adenine  (cytosol)
   Genes: SQ9_RS04850 or SQ9_RS04855

6. Purine-Nucleoside Phosphorylase (Deoxyguanosine) (PUNP4), EC 2.4.2.1, 2.4.2.4
   Deoxyguanosine + hydrogenphosphate <=> 2-Deoxy-D-ribose 1-phosphate + Guanine  (cytosol)
   Genes: SQ9_RS04850 or SQ9_RS04855

7. Purine-Nucleoside Phosphorylase (Guanosine) (PUNP3), EC 2.4.2.1, 2.4.2.15
   Guanosine + hydrogenphosphate <=> Guanine + alpha-D-Ribose 1-phosphate  (cytosol)
   Genes: SQ9_RS04850 or SQ9_RS04855

8. adenosine hydrolase (ADNUC), EC 3.2.2.8
   Adenosine + Water => Adenine + D-ribose  (cytosol)
   Genes: SQ9_RS12385

9. allantoinase (ALLTN), EC 3.5.2.5
   Allantoin + Water => allantoate + proton  (cytosol)
   Genes: SQ9_RS17735

10. 5-Nucleotidase (IMP) (NTD11), EC 3.1.3.5, 3.1.3.99
   Water + IMP => Inosine + hydrogenphosphate  (cytosol)
   Genes: SQ9_RS04470

11. xanthine phosphoribosyltransferase (XPPT), EC 2.4.2.22, 2.4.2.8
   5-Phospho-alpha-D-ribose 1-diphosphate + Xanthine => Diphosphate + Xanthosine 5-phosphate  (cytosol)
   Genes: SQ9_RS05210 or SQ9_RS14310

12. Xanthine:NAD+ Oxidoreductase (r0502), EC 1.17.1.4
   Water + Nicotinamide adenine dinucleotide + Xanthine => proton + Nicotinamide adenine dinucleotide - reduced + Urate  (cytosol)
   Genes: SQ9_RS15120 and SQ9_RS15120 and unknown gene